Cardiolipin Biosynthesis CL(11:0/15:0/17:0/i-21:0) (SMP0258773)

Organism: Mus musculus
Category: Metabolite Pathway / Metabolic

Description
Cardiolipin (CL) is an important component of the inner mitochondrial membrane where it constitutes about 20% of the total lipid composition. It is essential for the optimal function of numerous enzymes that are involved in mitochondrial energy metabolism (Wikipedia). Cardiolipin biosynthesis occurs mainly in the mitochondria, but there also exists an alternative synthesis route for CDP-diacylglycerol that takes place in the endoplasmic reticulum. This second route may supplement this pathway. All membrane-localized enzymes are coloured dark green in the image. First, dihydroxyacetone phosphate (or glycerone phosphate) from glycolysis is used by the cytosolic enzyme glycerol-3-phosphate dehydrogenase [NAD(+)] to synthesize sn-glycerol 3-phosphate. Second, the mitochondrial outer membrane enzyme glycerol-3-phosphate acyltransferase esterifies an acyl-group to the sn-1 position of sn-glycerol 3-phosphate to form 1-acyl-sn-glycerol 3-phosphate (lysophosphatidic acid or LPA). Third, the enzyme 1-acyl-sn-glycerol-3-phosphate acyltransferase converts LPA into phosphatidic acid (PA or 1,2-diacyl-sn-glycerol 3-phosphate) by esterifying an acyl-group to the sn-2 position of the glycerol backbone. PA is then transferred to the inner mitochondrial membrane to continue cardiolipin synthesis. Fourth, magnesium-dependent phosphatidate cytidylyltransferase catalyzes the conversion of PA into CDP-diacylglycerol. Fifth, CDP-diacylglycerol--glycerol-3-phosphate 3-phosphatidyltransferase synthesizes phosphatidylglycerophosphate (PGP). Sixth, phosphatidylglycerophosphatase and protein-tyrosine phosphatase dephosphorylates PGP to form phosphatidylglycerol (PG). Last, cardiolipin synthase catalyzes the synthesis of cardiolipin by transferring a phosphatidyl group from a second CDP-diacylglycerol to PG. It requires a divalent metal cation cofactor.

References
PMID 3027100, PMID 3755721, PMID 3015943, PMID 1721057, PMID 16682971, PMID 16141072